Polyketide sugar unit biosynthesis in Alistipes sp. CAG:268 (metagenomic species pangenome msp_0214)
Subsystem of Gut microbiome atlas model msp_0214, a genome-scale metabolic model of Alistipes sp. CAG:268 (metagenomic species pangenome msp_0214). It holds 3 reactions.
The model file names no subsystems; reactions are grouped by the subsystem or pathway that their identifiers have in BiGG, VMH, KEGG or MetaCyc, so a group may be only a fragment of its pathway.

- 2-Oxoglutarate + dTDP-4-amino-4,6-dideoxy-D-glucose => L-Glutamate + dTDP-4-oxo-6-deoxy-D-glucose in the cytosol. dTDP-4-amino-4,6-dideoxy-D-glucose:2-oxoglutarate aminotransferase (EC 2.6.1.33), no gene assigned.
- 2-Oxoglutarate + dTDP-3-amino-3,6-dideoxy-D-glucose => L-Glutamate + dTDP-3-oxo-6-deoxy-D-glucose in the cytosol. rxn04285 (EC 2.6.1.89), no gene assigned.
- 2-Oxoglutarate + dTDP-3-amino-3,4,6-trideoxy-D-glucose => L-Glutamate + dTDP-3-oxo-4,6-dideoxy-D-glucose in the cytosol. rxn04288 (EC 2.6.1.-), no gene assigned.